AGORA2 Salmonella enterica subsp enterica serovar Typhimurium str ST1660 06: Glycine, serine, alanine, and threonine metabolism
Organism: Salmonella enterica subsp enterica serovar Typhimurium str ST1660 06
21 reactions and 38 genes.

- ammonioacetone + H2O + O2 => Hydrogen peroxide + methylglyoxal + Ammonium in the cytosol. Aminoacetone:Oxygen Oxidoreductase (Deaminating) (Flavin-Containing) (EC 1.4.3.21, 1.4.3.4, 1.4.3.6), encoded by WP_001094307.1.
- L-aspartate + ATP => 4-Phospho-L-aspartate + ADP in the cytosol. aspartate kinase, irreversible, encoded by 1141101.3.4196.peg or 1141101.3.4317.peg or 1141101.3.4689.peg.
- L-Aspartate 4-semialdehyde + NADP+ + phosphate <=> 4-Phospho-L-aspartate + H+ + NADPH in the cytosol. aspartate-semialdehyde dehydrogenase (EC 1.2.1.11), encoded by 1141101.3.3541_2.peg.
- Choline sulfate + H2O => Choline + H+ + sulfate in the cytosol. Choline sulfate sulfohydrolase (EC 3.1.6.6), encoded by AX02_RS04205.
- Choline + NAD+ => betaine aldehyde + H+ + NADH in the cytosol. choline dehydrogenase (EC 1.1.1.-, 1.1.1.1), encoded by AX02_RS11975 or AX02_RS03160 or WP_000864924.1 or AX02_RS12970 or WP_001058724.1 or WP_044815481.1.
- L-homoserine + NAD+ <=> L-Aspartate 4-semialdehyde + H+ + NADH in the cytosol. homoserine dehydrogenase (NADH) (EC 1.1.1.3), encoded by 1141101.3.4196_1.peg or 1141101.3.4689_1.peg.
- L-homoserine + NADP+ <=> L-Aspartate 4-semialdehyde + H+ + NADPH in the cytosol. homoserine dehydrogenase (NADPH) (EC 1.1.1.3), encoded by 1141101.3.4196.peg or 1141101.3.4689.peg.
- ATP + L-homoserine => ADP + H+ + O-phosphonato-L-homoserine(2-) in the cytosol. homoserine kinase (EC 2.7.1.39), encoded by 1141101.3.4690_6.peg.
- H2O + O-phosphonato-L-homoserine(2-) => phosphate + L-threonine in the cytosol. Threonine Synthase (EC 4.2.3.1), encoded by 1141101.3.4691.peg.
- L-threonine => Acetaldehyde + Glycine in the cytosol. Threonine aldolase, encoded by 1141101.3.735.peg.
- Glycine + H+ + Lipoylprotein => S-Aminomethyldihydrolipoylprotein + CO2 in the cytosol. glycine-cleavage complex (EC 1.4.4.2), encoded by AX02_RS20340 or WP_001266937.1.
- S-Aminomethyldihydrolipoylprotein + 5,6,7,8-Tetrahydrofolate => Dihydrolipolprotein + 5,10-Methylenetetrahydrofolate + Ammonium in the cytosol. glycine cleavage complex (EC 2.1.2.10), encoded by (AX02_RS20350 and AX02_RS20345) or (AX02_RS17335 or WP_001028593.1).
- Dihydrolipolprotein + NAD+ => H+ + Lipoylprotein + NADH in the cytosol. glycine-cleavage complex (EC 1.8.1.4), encoded by (AX02_RS20345 and AX02_RS20340) or (AX02_RS20345 and unknown genes or WP_000972957.1.
- L-serine + 5,6,7,8-Tetrahydrofolate <=> Glycine + H2O + 5,10-Methylenetetrahydrofolate in the cytosol. Glycine Hydroxymethyltransferase, Reversible (EC 2.1.2.1), encoded by 1141101.3.2486.peg.
- Acetyl-CoA + Glycine => L-2-amino-3-oxobutanoic acid + CoA in the cytosol. glycine C-acetyltransferase irreversible, encoded by 1141101.3.3723_4.peg.
- NAD+ + L-threonine => L-2-amino-3-oxobutanoic acid + H+ + NADH in the cytosol. L-threonine dehydrogenase (EC 1.1.1.103), encoded by 1141101.3.3722.peg.
- L-threonine => 2-Oxobutanoate + Ammonium in the cytosol. L-Threonine Deaminase (EC 4.3.1.19), encoded by 1141101.3.3241_2.peg or 1141101.3.3992_3.peg.
- H2O + H+ + O-Carbamoyl-L-serine <=> CO2 + 2 Ammonium + Pyruvate in the cytosol. O-carbamoyl-L-serine ammonia-lyase (decarboxylating; pyruvate-forming), encoded by WP_001738311.1 or WP_000626381.1.
- 3-phosphonatooxypyruvate(3-) + L-glutamate => 2-Oxoglutarate + O-Phospho-L-serine in the cytosol. Phosphoserine Transaminase (EC 2.6.1.52), encoded by 1141101.3.779_2.peg.
- H2O + O-Phospho-L-serine => phosphate + L-serine in the cytosol. Phosphoserine Phosphatase (L-Serine) (EC 3.1.3.3), encoded by 1141101.3.2113_4.peg or 1141101.3.4666_4.peg or 1141101.3.4667_4.peg.
- D-serine => Ammonium + Pyruvate in the cytosol. d_Serine deaminase (EC 4.3.1.18), encoded by WP_000443208.1 or AX02_RS24350 or WP_000427997.1.